A KEGG organism pathway
Organism: Corynebacterium comes (Prokaryotes > Bacteria > Actinomycetota > Corynebacterium)
Derived from the reference map by orthology, which does not show that the pathway is active here.

Reaction sequence 1:
1) IMP => Xanthosine 5'-phosphate. IMP + NAD+ + H2O <=> Xanthosine 5'-phosphate + NADH + H+ (R01130, EC 1.1.1.205). Catalysed by IMP dehydrogenase: guaB1 (CETAM_02675), CETAM_02685.
2) Xanthosine 5'-phosphate => GMP. ATP + Xanthosine 5'-phosphate + Ammonia <=> AMP + Diphosphate + GMP (R01230, EC 6.3.5.2). Catalysed by GMP synthase (glutamine-hydrolysing): guaA1 (CETAM_02690), CETAM_06865, guaA2 (CETAM_06900). Alternatively: ATP + Xanthosine 5'-phosphate + L-Glutamine + H2O <=> AMP + Diphosphate + GMP + L-Glutamate (R01231, EC 6.3.5.2). Catalysed by GMP synthase (glutamine-hydrolysing): guaA1, CETAM_06865, guaA2.
3) GMP <=> GDP. ATP + GMP <=> ADP + GDP (R00332, EC 2.7.4.8). Catalysed by guanylate kinase: gmk (CETAM_07135).
4) GDP <=> GTP. ATP + GDP <=> ADP + GTP (R00330, EC 2.7.4.6). Catalysed by nucleoside-diphosphate kinase: ndk (CETAM_10130).

Reaction sequence 2:
1) UMP <=> UDP. ATP + UMP <=> ADP + UDP (R00158, EC 2.7.4.22). Catalysed by uridylate kinase: pyrH (CETAM_08225).
2) UDP <=> UTP. ATP + UDP <=> ADP + UTP (R00156, EC 2.7.4.6). Catalysed by nucleoside-diphosphate kinase: ndk.
3) UTP => CTP. ATP + UTP + Ammonia <=> ADP + Orthophosphate + CTP (R00571, EC 6.3.4.2). Catalysed by CTP synthase: pyrG (CETAM_06310). Alternatively: ATP + UTP + L-Glutamine + H2O <=> ADP + Orthophosphate + CTP + L-Glutamate (R00573, EC 6.3.4.2). Catalysed by CTP synthase: pyrG.
4) CTP <=> CDP. ATP + CDP <=> ADP + CTP (R00570, EC 2.7.4.6). Catalysed by nucleoside-diphosphate kinase: ndk.

Reaction sequence 3:
1) IMP => N6-(1,2-Dicarboxyethyl)-AMP. GTP + IMP + L-Aspartate <=> GDP + Orthophosphate + N6-(1,2-Dicarboxyethyl)-AMP (R01135, EC 6.3.4.4). Catalysed by adenylosuccinate synthase: purA (CETAM_11910).
2) N6-(1,2-Dicarboxyethyl)-AMP => AMP. N6-(1,2-Dicarboxyethyl)-AMP <=> Fumarate + AMP (R01083, EC 4.3.2.2). Catalysed by adenylosuccinate lyase: purB (CETAM_11320).
3) AMP <=> ADP. ATP + AMP <=> 2 ADP (R00127, EC 2.7.4.3). Catalysed by adenylate kinase: adk (CETAM_02420).
4) ADP <=> ATP. ATP + NDP <=> ADP + Nucleoside triphosphate (R00331, EC 2.7.4.6). Catalysed by nucleoside-diphosphate kinase: ndk.

Reaction sequence 4:
1) ADP => dADP. dADP + Thioredoxin disulfide + H2O <=> Thioredoxin + ADP (R02017, EC 1.17.4.1). Catalysed by ribonucleoside-diphosphate reductase alpha chain: nrdE2 (CETAM_10950).
2) dADP <=> dATP. ATP + dADP <=> ADP + dATP (R01137, EC 2.7.4.6). Catalysed by nucleoside-diphosphate kinase: ndk.
3) New starting compound: GDP => dGDP. dGDP + Thioredoxin disulfide + H2O <=> GDP + Thioredoxin (R02019, EC 1.17.4.1). Catalysed by ribonucleoside-diphosphate reductase alpha chain: nrdE2.
4) dGDP <=> dGTP. ATP + dGDP <=> ADP + dGTP (R01857, EC 2.7.4.6). Catalysed by nucleoside-diphosphate kinase: ndk.
5) New starting compound: CDP => dCDP. dCDP + Thioredoxin disulfide + H2O <=> Thioredoxin + CDP (R02024, EC 1.17.4.1). Catalysed by ribonucleoside-diphosphate reductase alpha chain: nrdE2.
6) dCDP <=> dCTP. ATP + dCDP <=> ADP + dCTP (R02326, EC 2.7.4.6). Catalysed by nucleoside-diphosphate kinase: ndk.
7) New starting compound: UDP <=> dUDP. dUDP + Thioredoxin disulfide + H2O <=> Thioredoxin + UDP (R02018, EC 1.17.4.1). Catalysed by ribonucleoside-diphosphate reductase alpha chain: nrdE2.
8) dUDP <=> dUTP. ATP + dUDP <=> ADP + dUTP (R02331, EC 2.7.4.6). Catalysed by nucleoside-diphosphate kinase: ndk.

Reaction sequence 5:
1) UDP <=> dUDP. Reaction R02018 (nrdE2), as in step 7 of reaction sequence 4.
2) dUDP <=> dUTP. Reaction R02331 (ndk), as in step 8 of reaction sequence 4.
3) dUTP => dUMP. dUTP + H2O <=> dUMP + Diphosphate (R02100, EC 3.6.1.23). Catalysed by dUTP diphosphatase: dut (CETAM_07605).
4) dUMP => dTMP. dUMP + 5,10-Methylenetetrahydrofolate <=> Dihydrofolate + dTMP (R02101, EC 2.1.1.45). Catalysed by thymidylate synthase: thyA (CETAM_03650). Alternatively: 5,10-Methylenetetrahydrofolate + dUMP + NADPH + H+ <=> Tetrahydrofolate + dTMP + NADP+ (R06613, EC 2.1.1.148). Catalysed by thymidylate synthase (FAD): thyX (CETAM_07995).
5) dTMP => dTDP. ATP + dTMP <=> ADP + dTDP (R02094, EC 2.7.4.9). Catalysed by dTMP kinase: tmk (CETAM_03195).
6) dTDP <=> dTTP. ATP + dTDP <=> ADP + dTTP (R02093, EC 2.7.4.6). Catalysed by nucleoside-diphosphate kinase: ndk.

Reaction sequence 6 (genes listed for only part of it):
1) AMP => IMP. Reaction R00181. No gene is listed for this step.
2) IMP => Inosine. IMP + H2O <=> Inosine + Orthophosphate (R01126, EC 3.1.3.5). Catalysed by 5'-nucleotidase: yhcR (CETAM_07380); 5'-nucleotidase: nagD (CETAM_09325).
3) From the substrate of step 1: AMP => Adenosine. AMP + H2O <=> Adenosine + Orthophosphate (R00183, EC 3.1.3.5). Catalysed by 5'-nucleotidase: yhcR; 5'-nucleotidase: nagD.
4) Adenosine => Inosine. Adenosine + H2O <=> Inosine + Ammonia (R01560, EC 3.5.4.4). Catalysed by adenosine deaminase: CETAM_02925; purine-nucleoside/S-methyl-5'-thioadenosine phosphorylase / adenosine deaminase: yfiH (CETAM_08730).
5) Inosine <=> Hypoxanthine. Inosine + Orthophosphate <=> Hypoxanthine + alpha-D-Ribose 1-phosphate (R01863, EC 2.4.2.1). Catalysed by purine-nucleoside phosphorylase: deoD (CETAM_08340); purine-nucleoside/S-methyl-5'-thioadenosine phosphorylase / adenosine deaminase: yfiH.
6) Hypoxanthine => Xanthine. Reaction R01768 or R01769. No gene is listed for this step.
7) Xanthine => Urate. Reaction R02103 or R02107. No gene is listed for this step.

Reaction sequence 7 (genes listed for only part of it):
1) GMP => Guanosine. GMP + H2O <=> Guanosine + Orthophosphate (R01227, EC 3.1.3.5). Catalysed by 5'-nucleotidase: yhcR; 5'-nucleotidase: nagD.
2) Guanosine <=> Guanine. Guanosine + Orthophosphate <=> Guanine + alpha-D-Ribose 1-phosphate (R02147, EC 2.4.2.1). Catalysed by purine-nucleoside phosphorylase: deoD; purine-nucleoside/S-methyl-5'-thioadenosine phosphorylase / adenosine deaminase: yfiH.
3) Guanine => Xanthine. Reaction R01676. No gene is listed for this step.
4) Xanthine => Urate. Reaction R02103 or R02107. No gene is listed for this step.

Further reactions:
AMP => Adenine. AMP + H2O <=> Adenine + D-Ribose 5-phosphate (R00182, EC 3.2.2.4). Catalysed by AMP nucleosidase: amn (CETAM_00775).
Adenine <=> AMP. AMP + Diphosphate <=> Adenine + 5-Phospho-alpha-D-ribose 1-diphosphate (R00190, EC 2.4.2.7). Catalysed by adenine phosphoribosyltransferase: apt (CETAM_07390).
Hypoxanthine => IMP. IMP + Diphosphate <=> Hypoxanthine + 5-Phospho-alpha-D-ribose 1-diphosphate (R01132, EC 2.4.2.8). Catalysed by hypoxanthine phosphoribosyltransferase: hpt (CETAM_11645).
GMP => IMP. IMP + Ammonia + NADP+ <=> GMP + NADPH + H+ (R01134, EC 1.7.1.7). Catalysed by GMP reductase: guaB2 (CETAM_11555).
dGTP => Deoxyguanosine. dGTP + H2O <=> Deoxyguanosine + Triphosphate (R01856, EC 3.1.5.1). Catalysed by dGTPase: dgt (CETAM_09650).
dGMP => Deoxyguanosine. dGMP + H2O <=> Deoxyguanosine + Orthophosphate (R01968, EC 3.1.3.5). Catalysed by 5'-nucleotidase: yhcR; 5'-nucleotidase: nagD.
Deoxyguanosine <=> Guanine. Deoxyguanosine + Orthophosphate <=> Guanine + 2-Deoxy-D-ribose 1-phosphate (R01969, EC 2.4.2.1). Catalysed by purine-nucleoside phosphorylase: deoD.
Guanine => GMP. GMP + Diphosphate <=> Guanine + 5-Phospho-alpha-D-ribose 1-diphosphate (R01229, EC 2.4.2.8). Catalysed by hypoxanthine phosphoribosyltransferase: hpt.
dGMP <=> dGDP. ATP + dGMP <=> ADP + dGDP (R02090, EC 2.7.4.8). Catalysed by guanylate kinase: gmk.
Uracil => UMP. UMP + Diphosphate <=> Uracil + 5-Phospho-alpha-D-ribose 1-diphosphate (R00966, EC 2.4.2.9). Catalysed by uracil phosphoribosyltransferase: upp (CETAM_02945); pyrimidine operon attenuation protein / uracil phosphoribosyltransferase: pyrR (CETAM_07170).
UMP => Uridine. UMP + H2O <=> Uridine + Orthophosphate (R00963, EC 3.1.3.5). Catalysed by 5'-nucleotidase: yhcR; 5'-nucleotidase: nagD.
Uridine => Uracil. Uridine + H2O <=> Uracil + D-Ribose (R01080, EC 3.2.2.3). Catalysed by inosine/uridine nucleosidase: rihB (CETAM_11150).
CMP => Cytidine. CMP + H2O <=> Cytidine + Orthophosphate (R00511, EC 3.1.3.5). Catalysed by 5'-nucleotidase: yhcR; 5'-nucleotidase: nagD.
CMP <=> CDP. ATP + CMP <=> ADP + CDP (R00512, EC 2.7.4.25). Catalysed by CMP/dCMP kinase: cmk (CETAM_06365).
Cytidine => Uridine. Cytidine + H2O <=> Uridine + Ammonia (R01878, EC 3.5.4.5). Catalysed by cytidine deaminase: cdd (CETAM_08360).
dUMP => dUDP. ATP + dUMP <=> ADP + dUDP (R02098, EC 2.7.4.9). Catalysed by dTMP kinase: tmk.
dUMP => Deoxyuridine. dUMP + H2O <=> Deoxyuridine + Orthophosphate (R02102, EC 3.1.3.5). Catalysed by 5'-nucleotidase: yhcR; 5'-nucleotidase: nagD.
dCMP => Deoxycytidine. dCMP + H2O <=> Deoxycytidine + Orthophosphate (R01664, EC 3.1.3.5). Catalysed by 5'-nucleotidase: yhcR; 5'-nucleotidase: nagD.
dCMP <=> dCDP. ATP + dCMP <=> ADP + dCDP (R01665, EC 2.7.4.25). Catalysed by CMP/dCMP kinase: cmk.
Deoxycytidine => Deoxyuridine. Deoxycytidine + H2O <=> Deoxyuridine + Ammonia (R02485, EC 3.5.4.5). Catalysed by cytidine deaminase: cdd.
dCTP => dUTP. dCTP + H2O <=> dUTP + Ammonia (R02325, EC 3.5.4.13). Catalysed by dCTP deaminase: dcd (CETAM_12245).
dTMP => Thymidine. dTMP + H2O <=> Thymidine + Orthophosphate (R01569, EC 3.1.3.5). Catalysed by 5'-nucleotidase: yhcR; 5'-nucleotidase: nagD.
Thymidine <=> Thymine. Thymidine + Orthophosphate <=> Thymine + 2-Deoxy-D-ribose 1-phosphate (R01570, EC 2.4.2.4). Catalysed by thymidine phosphorylase: pdp (CETAM_08355).
dTTP => dTMP. dTTP + H2O <=> dTMP + Diphosphate (R11323, EC 3.6.1.-). Catalysed by nucleoside triphosphate pyrophosphatase: yceF (CETAM_03025).
Inosine => Hypoxanthine. Inosine + H2O <=> Hypoxanthine + D-Ribose (R01770, EC 3.2.2.1, 3.2.2.2). Catalysed by purine nucleosidase: rihA1 (CETAM_05135); inosine/uridine nucleosidase: rihB.
Adenosine => Adenine. Adenosine + H2O <=> Adenine + D-Ribose (R01245, EC 3.2.2.1). Catalysed by purine nucleosidase: rihA1.
Adenosine <=> Adenine. Adenosine + Orthophosphate <=> Adenine + alpha-D-Ribose 1-phosphate (R01561, EC 2.4.2.1). Catalysed by purine-nucleoside phosphorylase: deoD; purine-nucleoside/S-methyl-5'-thioadenosine phosphorylase / adenosine deaminase: yfiH.
Xanthine => Xanthosine 5'-phosphate. Xanthosine 5'-phosphate + Diphosphate <=> Xanthine + 5-Phospho-alpha-D-ribose 1-diphosphate (R02142, EC 2.4.2.8). Catalysed by hypoxanthine phosphoribosyltransferase: hpt.
Xanthosine 5'-phosphate => Xanthosine. Xanthosine 5'-phosphate + H2O <=> Xanthosine + Orthophosphate (R02719, EC 3.1.3.5). Catalysed by 5'-nucleotidase: yhcR; 5'-nucleotidase: nagD.
Xanthosine => Xanthine. Xanthosine + H2O <=> Xanthine + D-Ribose (R02143, EC 3.2.2.1). Catalysed by purine nucleosidase: rihA1.
Xanthosine <=> Xanthine. Xanthosine + Orthophosphate <=> Xanthine + alpha-D-Ribose 1-phosphate (R02297, EC 2.4.2.1). Catalysed by purine-nucleoside phosphorylase: deoD.
ATP => dATP. ATP + Formate <=> dATP + CO2 + H2O (R11634, EC 1.1.98.6). Catalysed by ribonucleoside-triphosphate reductase (formate): nrdD (CETAM_02195).
GTP => dGTP. GTP + Formate <=> dGTP + CO2 + H2O (R11633, EC 1.1.98.6). Catalysed by ribonucleoside-triphosphate reductase (formate): nrdD.
UTP => UMP. UTP + H2O <=> UMP + Diphosphate (R00662, EC 3.6.1.-). Catalysed by nucleoside triphosphate pyrophosphatase: yceF.
UTP => dUTP. UTP + Formate <=> dUTP + CO2 + H2O (R11635, EC 1.1.98.6). Catalysed by ribonucleoside-triphosphate reductase (formate): nrdD.
CTP => CMP. CTP + H2O <=> CMP + Diphosphate (R00515, EC 3.6.1.-). Catalysed by nucleoside triphosphate pyrophosphatase: yceF.
CTP => dCTP. CTP + Formate <=> dCTP + CO2 + H2O (R11636, EC 1.1.98.6). Catalysed by ribonucleoside-triphosphate reductase (formate): nrdD.
Guanosine => Guanine. Guanosine + H2O <=> Guanine + D-Ribose (R01677, EC 3.2.2.1). Catalysed by purine nucleosidase: rihA1.
XTP => Xanthosine 5'-phosphate. XTP + H2O <=> Xanthosine 5'-phosphate + Diphosphate (R02720, EC 3.6.1.66). Catalysed by XTP/dITP diphosphohydrolase: CETAM_10850.
dIDP <=> dITP. ATP + dIDP <=> ADP + dITP (R03530, EC 2.7.4.6). Catalysed by nucleoside-diphosphate kinase: ndk.
dITP => 2'-Deoxyinosine 5'-phosphate. dITP + H2O <=> 2'-Deoxyinosine 5'-phosphate + Diphosphate (R03531, EC 3.6.1.66). Catalysed by XTP/dITP diphosphohydrolase: CETAM_10850.
2'-Deoxyinosine 5'-phosphate => Deoxyinosine. 2'-Deoxyinosine 5'-phosphate + H2O <=> Deoxyinosine + Orthophosphate (R12958, EC 3.1.3.5). Catalysed by 5'-nucleotidase: yhcR; 5'-nucleotidase: nagD.
Deoxyinosine <=> Hypoxanthine. Deoxyinosine + Orthophosphate <=> Hypoxanthine + 2-Deoxy-D-ribose 1-phosphate (R02748, EC 2.4.2.1). Catalysed by purine-nucleoside phosphorylase: deoD.
IDP <=> ITP. ATP + IDP <=> ADP + ITP (R00722, EC 2.7.4.6). Catalysed by nucleoside-diphosphate kinase: ndk.
dAMP <=> dADP. ATP + dAMP <=> ADP + dADP (R01547, EC 2.7.4.3). Catalysed by adenylate kinase: adk.
dAMP => Deoxyadenosine. dAMP + H2O <=> Deoxyadenosine + Orthophosphate (R02088, EC 3.1.3.5). Catalysed by 5'-nucleotidase: yhcR; 5'-nucleotidase: nagD.
Deoxyadenosine => Deoxyinosine. Deoxyadenosine + H2O <=> Deoxyinosine + Ammonia (R02556, EC 3.5.4.4). Catalysed by adenosine deaminase: CETAM_02925.
Deoxyadenosine <=> Adenine. Deoxyadenosine + Orthophosphate <=> Adenine + 2-Deoxy-D-ribose 1-phosphate (R02557, EC 2.4.2.1). Catalysed by purine-nucleoside phosphorylase: deoD.

The pathway described above: Nucleotide metabolism - Corynebacterium comes
KEGG pathway ccoe01232
Class: Pathway map

Modules complete in this genome:
Adenine ribonucleotide biosynthesis, IMP => ADP,ATP (M00049)
Guanine ribonucleotide biosynthesis, IMP => GDP,GTP (M00050)
Pyrimidine ribonucleotide biosynthesis, UMP => UDP/UTP,CDP/CTP (M00052)
